One subsystem of target_model_Cluster06_t1pks (kaist-sbml/gem), a genome-scale metabolic model of an organism or community that the file does not name: 8 reactions and 35 genes.

reaction | equation | compartment | EC | gene rule | PMID
Glycolaldehyde dehydrogenase | H2O + Glycolaldehyde + Nicotinamide adenine dinucleotide → Glycolate + 2 H+ + Nicotinamide adenine dinucleotide - reduced | cytoplasm | 1.2.1.21 | SAP1_RS17825 or SAP1_RS33980 or SAP1_RS06455 or SAP1_RS13545 or SAP1_RS13635 or SAP1_RS27635 or SAP1_RS35785 or SAP1_RS30250 or SAP1_RS04430 or SAP1_RS24095 or SAP1_RS17380 or SAP1_RS08625 or SAP1_RS19705 or SAP1_RS36740 or SAP1_RS13490 or SAP1_RS34645 or SAP1_RS36865 or SAP1_RS25945 or SAP1_RS36965 | -
Aminomethyltransferase | 5-Formyltetrahydrofolate + H+ → H2O + 5,10-Methenyltetrahydrofolate | cytoplasm | 2.1.2.10 | SAP1_RS19040 | -
methenyltetrahydrofolate cyclohydrolase | H2O + 5,10-Methenyltetrahydrofolate ⇌ 10-Formyltetrahydrofolate + H+ | cytoplasm | 1.5.1.15, 3.5.4.9 | SAP1_RS17865 or SAP1_RS03225 | -
formyltetrahydrofolate deformylase | H2O + 10-Formyltetrahydrofolate → H+ + Formate + 5,6,7,8-Tetrahydrofolate | cytoplasm | 3.5.1.10 | SAP1_RS19950 | -
Glycine Cleavage System | Glycine + Nicotinamide adenine dinucleotide + 5,6,7,8-Tetrahydrofolate → Ammonium + Nicotinamide adenine dinucleotide - reduced + 5,10-Methylenetetrahydrofolate + CO2 | cytoplasm | 1.4.4.2, 1.8.1.4, 2.1.2.10 | (SAP1_RS03860 and SAP1_RS37835 and SAP1_RS35995 and SAP1_RS14490 and SAP1_RS14485) or SAP1_RS17345 or SAP1_RS31110 or SAP1_RS03860 or SAP1_RS11350 | -
methylenetetrahydrofolate dehydrogenase (NADP) | 5,10-Methylenetetrahydrofolate + Nicotinamide adenine dinucleotide phosphate ⇌ 5,10-Methenyltetrahydrofolate + Nicotinamide adenine dinucleotide phosphate - reduced | cytoplasm | 1.5.1.5 | SAP1_RS17865 or SAP1_RS03225 | -
Tetrahydrofolate aminomethyltransferase | 5,10-Methenyltetrahydrofolate + H2O → 5-Formyltetrahydrofolate + H+ | cytoplasm | 2.1.2.10 | SAP1_RS14495 or SAP1_RS17750 or SAP1_RS15155 or SAP1_RS14495 or SAP1_RS17750 or SAP1_RS15155 | -
5,10-methylenetetrahydrofolate reductase (NADH) | 5,10-Methylenetetrahydrofolate + 2 H+ + Nicotinamide adenine dinucleotide - reduced → Nicotinamide adenine dinucleotide + 5-Methyltetrahydrofolate | cytoplasm | 1.5.1.20 | SAP1_RS31490 | -

Genes: SAP1_RS19040, SAP1_RS19950, SAP1_RS17825, SAP1_RS33980, SAP1_RS06455, SAP1_RS13545, SAP1_RS13635, SAP1_RS27635, SAP1_RS35785, SAP1_RS30250, SAP1_RS04430, SAP1_RS24095, SAP1_RS17380, SAP1_RS08625, SAP1_RS19705, SAP1_RS36740, SAP1_RS13490, SAP1_RS34645, SAP1_RS36865, SAP1_RS25945, SAP1_RS36965, SAP1_RS03860, SAP1_RS37835, SAP1_RS35995, SAP1_RS14490, SAP1_RS14485, SAP1_RS17345, SAP1_RS31110, SAP1_RS11350, SAP1_RS17865, SAP1_RS03225, SAP1_RS31490, SAP1_RS14495, SAP1_RS17750, SAP1_RS15155

Subsystem: Folate Metabolism